bin.9.permissive (franciscozorrilla/metaGEM): Vitamins and Cofactor Biosynthesis
Organism: an organism or community that the file does not name
3 reactions and 1 gene.
The model file names no subsystems; reactions are grouped by the subsystem or pathway that their identifiers have in BiGG, VMH, KEGG or MetaCyc, so a group may be only a fragment of its pathway.

1. Hydroxymethylpyrimidine kinase (CTP) (HMPK2)
   4-Amino-5-hydroxymethyl-2-methylpyrimidine + CTP -> 4-Amino-2-methyl-5-phosphomethylpyrimidine + CDP + H+  (cytosol)
   Genes: NODE_399_length_1228_cov_2_832055

2. Hydroxymethylpyrimidine kinase (UTP) (HMPK3)
   4-Amino-5-hydroxymethyl-2-methylpyrimidine + UTP -> 4-Amino-2-methyl-5-phosphomethylpyrimidine + H+ + UDP  (cytosol)
   Genes: NODE_399_length_1228_cov_2_832055

3. Hydroxymethylpyrimidine kinase (GTP) (HMPK4)
   4-Amino-5-hydroxymethyl-2-methylpyrimidine + GTP -> 4-Amino-2-methyl-5-phosphomethylpyrimidine + GDP + H+  (cytosol)
   Genes: NODE_399_length_1228_cov_2_832055